Rectum.out.p_ctg.gfa.seq.fa.len.circular.fa.122 (ParkinsonLab/ChickenGIT_modeling), a genome-scale metabolic model of an organism or community that the file does not name: subsystems with one or two reactions (part 1 of 2)

- H2O + PPi → 2 Phosphate + H+ in the cytosol. diphosphate phosphohydrolase (EC 3.6.1.1), encoded by Rectum_out_p_ctg_gfa_seq_fa_len_circular_469591_470493.
- H2O + Triphosphate → PPi + Phosphate + H+ in the cytosol. Triphosphate phosphohydrolase (EC 3.6.1.1), encoded by Rectum_out_p_ctg_gfa_seq_fa_len_circular_469591_470493.
Subsystem: (aminomethyl)phosphonate degradation

- H2O + PPi → 2 Phosphate + H+ in the cytosol. diphosphate phosphohydrolase (EC 3.6.1.1), encoded by Rectum_out_p_ctg_gfa_seq_fa_len_circular_469591_470493.
- H2O + Triphosphate → PPi + Phosphate + H+ in the cytosol. Triphosphate phosphohydrolase (EC 3.6.1.1), encoded by Rectum_out_p_ctg_gfa_seq_fa_len_circular_469591_470493.
Subsystem: glyphosate degradation III

- H2O + ATP → Phosphate + H+ + ADP in the cytosol. ATP phosphohydrolase (protein-secreting) (EC 7.6.2.2, 3.6.3.44), encoded by Rectum_out_p_ctg_gfa_seq_fa_len_circular_1084105_1082420.
Subsystem: PWY2B4Q-9

- H2O + ATP → Phosphate + H+ + ADP in the cytosol. ATP phosphohydrolase (protein-secreting) (EC 7.6.2.2, 3.6.3.44), encoded by Rectum_out_p_ctg_gfa_seq_fa_len_circular_1084105_1082420.
- H2O [cytosol] + ATP [cytosol] + fe3 [extracellular space] → Phosphate [cytosol] + H+ [cytosol] + ADP [cytosol] + fe3 [cytosol]. ATP phosphohydrolase (ferric-ion-transporting) (EC 3.6.3.30, 7.2.2.e), encoded by Rectum_out_p_ctg_gfa_seq_fa_len_circular_1360236_1358782 or Rectum_out_p_ctg_gfa_seq_fa_len_circular_729054_731339.
Subsystem: arsenate detoxification III (mycothiol)

- H2O + ATP → Phosphate + H+ + ADP in the cytosol. ATP phosphohydrolase (protein-secreting) (EC 7.6.2.2, 3.6.3.44), encoded by Rectum_out_p_ctg_gfa_seq_fa_len_circular_1084105_1082420.
Subsystem: pyrimidine deoxyribonucleotides de novo biosynthesis III

- H2O + ATP → Phosphate + H+ + ADP in the cytosol. ATP phosphohydrolase (protein-secreting) (EC 7.6.2.2, 3.6.3.44), encoded by Rectum_out_p_ctg_gfa_seq_fa_len_circular_1084105_1082420.
- H2O [cytosol] + ATP [cytosol] + Puromycin [cytosol] → Phosphate [cytosol] + H+ [cytosol] + ADP [cytosol] + Puromycin [extracellular space]. xenobiotic-transporting ATPase (EC 7.6.2.2, 3.6.3.44), encoded by Rectum_out_p_ctg_gfa_seq_fa_len_circular_1084105_1082420.
Subsystem: oleandomycin activation/inactivation

- H2O + ATP → Phosphate + H+ + ADP in the cytosol. ATP phosphohydrolase (protein-secreting) (EC 7.6.2.2, 3.6.3.44), encoded by Rectum_out_p_ctg_gfa_seq_fa_len_circular_1084105_1082420.
Subsystem: UTP and CTP dephosphorylation II

- H2O + ATP → Phosphate + H+ + ADP in the cytosol. ATP phosphohydrolase (protein-secreting) (EC 7.6.2.2, 3.6.3.44), encoded by Rectum_out_p_ctg_gfa_seq_fa_len_circular_1084105_1082420.
Subsystem: pyrimidine deoxyribonucleotides de novo biosynthesis I

- H2O + ATP → Phosphate + H+ + ADP in the cytosol. ATP phosphohydrolase (protein-secreting) (EC 7.6.2.2, 3.6.3.44), encoded by Rectum_out_p_ctg_gfa_seq_fa_len_circular_1084105_1082420.
Subsystem: UTP and CTP dephosphorylation I

- H2O + ATP → Phosphate + H+ + ADP in the cytosol. ATP phosphohydrolase (protein-secreting) (EC 7.6.2.2, 3.6.3.44), encoded by Rectum_out_p_ctg_gfa_seq_fa_len_circular_1084105_1082420.
Subsystem: pyrimidine deoxyribonucleotides biosynthesis from CTP

- H2O + ATP → Phosphate + H+ + ADP in the cytosol. ATP phosphohydrolase (protein-secreting) (EC 7.6.2.2, 3.6.3.44), encoded by Rectum_out_p_ctg_gfa_seq_fa_len_circular_1084105_1082420.
Subsystem: poly(ribitol phosphate) wall teichoic acid biosynthesis I (B. subtilis)

- H2O + ATP → Phosphate + H+ + ADP in the cytosol. ATP phosphohydrolase (protein-secreting) (EC 7.6.2.2, 3.6.3.44), encoded by Rectum_out_p_ctg_gfa_seq_fa_len_circular_1084105_1082420.
Subsystem: poly(ribitol phosphate) wall teichoic acid biosynthesis II (S. aureus)

- H2O + ATP → Phosphate + H+ + ADP in the cytosol. ATP phosphohydrolase (protein-secreting) (EC 7.6.2.2, 3.6.3.44), encoded by Rectum_out_p_ctg_gfa_seq_fa_len_circular_1084105_1082420.
Subsystem: poly(3-O-beta-D-glucopyranosyl-N-acetylgalactosamine 1-phosphate) wall teichoic acid biosynthesis

- H2O + ATP → Phosphate + H+ + ADP in the cytosol. ATP phosphohydrolase (protein-secreting) (EC 7.6.2.2, 3.6.3.44), encoded by Rectum_out_p_ctg_gfa_seq_fa_len_circular_1084105_1082420.
Subsystem: ATP biosynthesis

- H2O + ATP → Phosphate + H+ + ADP in the cytosol. ATP phosphohydrolase (protein-secreting) (EC 7.6.2.2, 3.6.3.44), encoded by Rectum_out_p_ctg_gfa_seq_fa_len_circular_1084105_1082420.
- H2O [cytosol] + ATP [cytosol] + fe3 [extracellular space] → Phosphate [cytosol] + H+ [cytosol] + ADP [cytosol] + fe3 [cytosol]. ATP phosphohydrolase (ferric-ion-transporting) (EC 3.6.3.30, 7.2.2.e), encoded by Rectum_out_p_ctg_gfa_seq_fa_len_circular_1360236_1358782 or Rectum_out_p_ctg_gfa_seq_fa_len_circular_729054_731339.
Subsystem: arsenate detoxification II

- H2O + ATP → Phosphate + H+ + ADP in the cytosol. ATP phosphohydrolase (protein-secreting) (EC 7.6.2.2, 3.6.3.44), encoded by Rectum_out_p_ctg_gfa_seq_fa_len_circular_1084105_1082420.
- H2O [cytosol] + ATP [cytosol] + Mn2+ [extracellular space] → Phosphate [cytosol] + H+ [cytosol] + ADP [cytosol] + Mn2+ [cytosol]. ABC-type manganese permease complex (EC 3.6.3.35, 3.A.1.15.-, 7.2.2.c), encoded by Rectum_out_p_ctg_gfa_seq_fa_len_circular_1201652_1198893.
Subsystem: molybdenum cofactor biosynthesis

- H2O + ATP → Phosphate + H+ + ADP in the cytosol. ATP phosphohydrolase (protein-secreting) (EC 7.6.2.2, 3.6.3.44), encoded by Rectum_out_p_ctg_gfa_seq_fa_len_circular_1084105_1082420.
- H2O [cytosol] + ATP [cytosol] + fe3 [extracellular space] → Phosphate [cytosol] + H+ [cytosol] + ADP [cytosol] + fe3 [cytosol]. ATP phosphohydrolase (ferric-ion-transporting) (EC 3.6.3.30, 7.2.2.e), encoded by Rectum_out_p_ctg_gfa_seq_fa_len_circular_1360236_1358782 or Rectum_out_p_ctg_gfa_seq_fa_len_circular_729054_731339.
Subsystem: roxarsone degradation I

- H2O + ATP → Phosphate + H+ + ADP in the cytosol. ATP phosphohydrolase (protein-secreting) (EC 7.6.2.2, 3.6.3.44), encoded by Rectum_out_p_ctg_gfa_seq_fa_len_circular_1084105_1082420.
Subsystem: PWY-8421

- H2O + ATP → Phosphate + H+ + ADP in the cytosol. ATP phosphohydrolase (protein-secreting) (EC 7.6.2.2, 3.6.3.44), encoded by Rectum_out_p_ctg_gfa_seq_fa_len_circular_1084105_1082420.
Subsystem: PWY-8422

- H2O + ATP → Phosphate + H+ + ADP in the cytosol. ATP phosphohydrolase (protein-secreting) (EC 7.6.2.2, 3.6.3.44), encoded by Rectum_out_p_ctg_gfa_seq_fa_len_circular_1084105_1082420.
Subsystem: PWY-8423

- H2O + ATP → Phosphate + H+ + ADP in the cytosol. ATP phosphohydrolase (protein-secreting) (EC 7.6.2.2, 3.6.3.44), encoded by Rectum_out_p_ctg_gfa_seq_fa_len_circular_1084105_1082420.
- H2O [cytosol] + ATP [cytosol] + Phosphate [extracellular space] → 2 Phosphate [cytosol] + H+ [cytosol] + ADP [cytosol]. phosphate-transporting ATPase (EC 3.6.3.27, 3.A.1.7.-, 7.3.2.1), encoded by Rectum_out_p_ctg_gfa_seq_fa_len_circular_1290718_1289720.
Subsystem: PI-ABC-TRANS

- H2O + ATP → Phosphate + H+ + ADP in the cytosol. ATP phosphohydrolase (protein-secreting) (EC 7.6.2.2, 3.6.3.44), encoded by Rectum_out_p_ctg_gfa_seq_fa_len_circular_1084105_1082420.
Subsystem: EXC-STARCH-N27

- H2O + ATP → Phosphate + H+ + ADP in the cytosol. ATP phosphohydrolase (protein-secreting) (EC 7.6.2.2, 3.6.3.44), encoded by Rectum_out_p_ctg_gfa_seq_fa_len_circular_1084105_1082420.
Subsystem: NA-F0F1ATPSYN

- H+ + ATP + AMP ⇌ 2 ADP in the cytosol. ATP:AMP phosphotransferase (EC 2.7.4.3), encoded by Rectum_out_p_ctg_gfa_seq_fa_len_circular_1304456_1303851.
- H+ + ATP + dAMP ⇌ ADP + dADP in the cytosol. ATP:dAMP phosphotransferase (EC 2.7.4.3), encoded by Rectum_out_p_ctg_gfa_seq_fa_len_circular_1304456_1303851.
Subsystem: adenosine ribonucleotides de novo biosynthesis

- H2O + ATP + L-Methionine → PPi + Phosphate + H+ + S-Adenosyl-L-methionine in the cytosol. ATP:L-methionine S-adenosyltransferase (EC 2.5.1.6, 2.4.2.13), encoded by Rectum_out_p_ctg_gfa_seq_fa_len_circular_1053572_1052457 or Rectum_out_p_ctg_gfa_seq_fa_len_circular_543010_544125.
- H2O + ATP + Selenomethionine → PPi + Phosphate + H+ + Se-Adenosylselenomethionine in the cytosol. ATP:L-selenomethione S-adenosyltransferase (EC 2.5.1.6, 2.4.2.13), encoded by Rectum_out_p_ctg_gfa_seq_fa_len_circular_1053572_1052457 or Rectum_out_p_ctg_gfa_seq_fa_len_circular_543010_544125.
Subsystem: L-methionine degradation I (to L-homocysteine)

- H2O + ATP + L-Methionine → PPi + Phosphate + H+ + S-Adenosyl-L-methionine in the cytosol. ATP:L-methionine S-adenosyltransferase (EC 2.5.1.6, 2.4.2.13), encoded by Rectum_out_p_ctg_gfa_seq_fa_len_circular_1053572_1052457 or Rectum_out_p_ctg_gfa_seq_fa_len_circular_543010_544125.
- H2O + ATP + Selenomethionine → PPi + Phosphate + H+ + Se-Adenosylselenomethionine in the cytosol. ATP:L-selenomethione S-adenosyltransferase (EC 2.5.1.6, 2.4.2.13), encoded by Rectum_out_p_ctg_gfa_seq_fa_len_circular_1053572_1052457 or Rectum_out_p_ctg_gfa_seq_fa_len_circular_543010_544125.
Subsystem: S-adenosyl-L-methionine cycle II

- H2O + ATP + L-Methionine → PPi + Phosphate + H+ + S-Adenosyl-L-methionine in the cytosol. ATP:L-methionine S-adenosyltransferase (EC 2.5.1.6, 2.4.2.13), encoded by Rectum_out_p_ctg_gfa_seq_fa_len_circular_1053572_1052457 or Rectum_out_p_ctg_gfa_seq_fa_len_circular_543010_544125.
- H2O + ATP + Selenomethionine → PPi + Phosphate + H+ + Se-Adenosylselenomethionine in the cytosol. ATP:L-selenomethione S-adenosyltransferase (EC 2.5.1.6, 2.4.2.13), encoded by Rectum_out_p_ctg_gfa_seq_fa_len_circular_1053572_1052457 or Rectum_out_p_ctg_gfa_seq_fa_len_circular_543010_544125.
Subsystem: S-adenosyl-L-methionine salvage I

- H2O + ATP + L-Methionine → PPi + Phosphate + H+ + S-Adenosyl-L-methionine in the cytosol. ATP:L-methionine S-adenosyltransferase (EC 2.5.1.6, 2.4.2.13), encoded by Rectum_out_p_ctg_gfa_seq_fa_len_circular_1053572_1052457 or Rectum_out_p_ctg_gfa_seq_fa_len_circular_543010_544125.
- H2O + ATP + Selenomethionine → PPi + Phosphate + H+ + Se-Adenosylselenomethionine in the cytosol. ATP:L-selenomethione S-adenosyltransferase (EC 2.5.1.6, 2.4.2.13), encoded by Rectum_out_p_ctg_gfa_seq_fa_len_circular_1053572_1052457 or Rectum_out_p_ctg_gfa_seq_fa_len_circular_543010_544125.
Subsystem: S-adenosyl-L-methionine biosynthesis

- H2O + ATP + L-Methionine → PPi + Phosphate + H+ + S-Adenosyl-L-methionine in the cytosol. ATP:L-methionine S-adenosyltransferase (EC 2.5.1.6, 2.4.2.13), encoded by Rectum_out_p_ctg_gfa_seq_fa_len_circular_1053572_1052457 or Rectum_out_p_ctg_gfa_seq_fa_len_circular_543010_544125.
- H2O + ATP + Selenomethionine → PPi + Phosphate + H+ + Se-Adenosylselenomethionine in the cytosol. ATP:L-selenomethione S-adenosyltransferase (EC 2.5.1.6, 2.4.2.13), encoded by Rectum_out_p_ctg_gfa_seq_fa_len_circular_1053572_1052457 or Rectum_out_p_ctg_gfa_seq_fa_len_circular_543010_544125.
Subsystem: PWY-6151-GS

- H2O + NAD + 2-Oxopropanal → 2 H+ + Pyruvate + NADH in the cytosol. Pyruvaldehyde:NAD+ oxidoreductase (EC 1.2.1.22), encoded by Rectum_out_p_ctg_gfa_seq_fa_len_circular_1019303_1017876.
- H2O + NAD + L-Lactaldehyde → 2 H+ + NADH + L-Lactate in the cytosol. (S)-lactaldehyde:NAD+ oxidoreductase (EC 1.2.1.21), encoded by Rectum_out_p_ctg_gfa_seq_fa_len_circular_1019303_1017876.
Subsystem: L-lactaldehyde degradation (aerobic)

- H2O + NAD + 2-Oxopropanal → 2 H+ + Pyruvate + NADH in the cytosol. Pyruvaldehyde:NAD+ oxidoreductase (EC 1.2.1.22), encoded by Rectum_out_p_ctg_gfa_seq_fa_len_circular_1019303_1017876.
- H2O + NAD + L-Lactaldehyde → 2 H+ + NADH + L-Lactate in the cytosol. (S)-lactaldehyde:NAD+ oxidoreductase (EC 1.2.1.21), encoded by Rectum_out_p_ctg_gfa_seq_fa_len_circular_1019303_1017876.
Subsystem: lactate biosynthesis (archaea)

- H2O + NAD + 2-Oxopropanal → 2 H+ + Pyruvate + NADH in the cytosol. Pyruvaldehyde:NAD+ oxidoreductase (EC 1.2.1.22), encoded by Rectum_out_p_ctg_gfa_seq_fa_len_circular_1019303_1017876.
Subsystem: methylglyoxal degradation VII

- H2O + NAD + 2-Oxopropanal → 2 H+ + Pyruvate + NADH in the cytosol. Pyruvaldehyde:NAD+ oxidoreductase (EC 1.2.1.22), encoded by Rectum_out_p_ctg_gfa_seq_fa_len_circular_1019303_1017876.
- H2O + NAD + L-Lactaldehyde → 2 H+ + NADH + L-Lactate in the cytosol. (S)-lactaldehyde:NAD+ oxidoreductase (EC 1.2.1.21), encoded by Rectum_out_p_ctg_gfa_seq_fa_len_circular_1019303_1017876.
Subsystem: L-rhamnose degradation II

- Pyruvate + CoA → Acetyl-CoA + Formate in the cytosol. Acetyl-CoA:formate C-acetyltransferase (EC 2.3.1.54), encoded by Rectum_out_p_ctg_gfa_seq_fa_len_circular_288217_285992.
- CoA + 2-Oxobutyrate → Formate + Propionyl-CoA in the cytosol. propanoyl-CoA:formate C-propanoyltransferase (EC 2.3.1.54), encoded by Rectum_out_p_ctg_gfa_seq_fa_len_circular_288217_285992.
Subsystem: reductive monocarboxylic acid cycle

- NAD + CoA + Acetaldehyde ⇌ H+ + NADH + Acetyl-CoA in the cytosol. acetaldehyde:NAD+ oxidoreductase (CoA-acetylating) (EC 1.2.1.10), encoded by Rectum_out_p_ctg_gfa_seq_fa_len_circular_203607_206210.
- NAD + CoA + Butanal ⇌ H+ + NADH + Butyryl-CoA in the cytosol. butanal:NAD+ oxidoreductase (CoA-acylating) (EC 1.2.1.57), encoded by Rectum_out_p_ctg_gfa_seq_fa_len_circular_203607_206210.
Subsystem: 2-aminoethylphosphonate degradation I

- NAD + CoA + Acetaldehyde ⇌ H+ + NADH + Acetyl-CoA in the cytosol. acetaldehyde:NAD+ oxidoreductase (CoA-acetylating) (EC 1.2.1.10), encoded by Rectum_out_p_ctg_gfa_seq_fa_len_circular_203607_206210.
- NAD + CoA + Butanal ⇌ H+ + NADH + Butyryl-CoA in the cytosol. butanal:NAD+ oxidoreductase (CoA-acylating) (EC 1.2.1.57), encoded by Rectum_out_p_ctg_gfa_seq_fa_len_circular_203607_206210.
Subsystem: 2-hydroxypenta-2,4-dienoate degradation

- NAD + CoA + Acetaldehyde ⇌ H+ + NADH + Acetyl-CoA in the cytosol. acetaldehyde:NAD+ oxidoreductase (CoA-acetylating) (EC 1.2.1.10), encoded by Rectum_out_p_ctg_gfa_seq_fa_len_circular_203607_206210.
- NAD + CoA + Butanal ⇌ H+ + NADH + Butyryl-CoA in the cytosol. butanal:NAD+ oxidoreductase (CoA-acylating) (EC 1.2.1.57), encoded by Rectum_out_p_ctg_gfa_seq_fa_len_circular_203607_206210.
Subsystem: L-threonine degradation IV

- NAD + CoA + Acetaldehyde ⇌ H+ + NADH + Acetyl-CoA in the cytosol. acetaldehyde:NAD+ oxidoreductase (CoA-acetylating) (EC 1.2.1.10), encoded by Rectum_out_p_ctg_gfa_seq_fa_len_circular_203607_206210.
- NAD + CoA + Butanal ⇌ H+ + NADH + Butyryl-CoA in the cytosol. butanal:NAD+ oxidoreductase (CoA-acylating) (EC 1.2.1.57), encoded by Rectum_out_p_ctg_gfa_seq_fa_len_circular_203607_206210.
Subsystem: triethylamine degradation

- NAD + CoA + Acetaldehyde ⇌ H+ + NADH + Acetyl-CoA in the cytosol. acetaldehyde:NAD+ oxidoreductase (CoA-acetylating) (EC 1.2.1.10), encoded by Rectum_out_p_ctg_gfa_seq_fa_len_circular_203607_206210.
- NAD + CoA + Butanal ⇌ H+ + NADH + Butyryl-CoA in the cytosol. butanal:NAD+ oxidoreductase (CoA-acylating) (EC 1.2.1.57), encoded by Rectum_out_p_ctg_gfa_seq_fa_len_circular_203607_206210.
Subsystem: 2-deoxy-D-ribose degradation I

- NAD + CoA + Acetaldehyde ⇌ H+ + NADH + Acetyl-CoA in the cytosol. acetaldehyde:NAD+ oxidoreductase (CoA-acetylating) (EC 1.2.1.10), encoded by Rectum_out_p_ctg_gfa_seq_fa_len_circular_203607_206210.
- NAD + CoA + Butanal ⇌ H+ + NADH + Butyryl-CoA in the cytosol. butanal:NAD+ oxidoreductase (CoA-acylating) (EC 1.2.1.57), encoded by Rectum_out_p_ctg_gfa_seq_fa_len_circular_203607_206210.
Subsystem: sulfoacetaldehyde degradation IV

- Phosphate + Acetyl-CoA ⇌ CoA + Acetylphosphate in the cytosol. acetyl-CoA:phosphate acetyltransferase (EC 2.3.1.8), encoded by Rectum_out_p_ctg_gfa_seq_fa_len_circular_805418_806407.
- ATP + Acetate ⇌ ADP + Acetylphosphate in the cytosol. ATP:acetate phosphotransferase (EC 2.7.2.1), encoded by Rectum_out_p_ctg_gfa_seq_fa_len_circular_806443_807612.
Subsystem: L-lysine fermentation to acetate and butanoate

- Phosphate + Acetyl-CoA ⇌ CoA + Acetylphosphate in the cytosol. acetyl-CoA:phosphate acetyltransferase (EC 2.3.1.8), encoded by Rectum_out_p_ctg_gfa_seq_fa_len_circular_805418_806407.
- ATP + Acetate ⇌ ADP + Acetylphosphate in the cytosol. ATP:acetate phosphotransferase (EC 2.7.2.1), encoded by Rectum_out_p_ctg_gfa_seq_fa_len_circular_806443_807612.
Subsystem: gallate degradation III (anaerobic)

- Phosphate + Acetyl-CoA ⇌ CoA + Acetylphosphate in the cytosol. acetyl-CoA:phosphate acetyltransferase (EC 2.3.1.8), encoded by Rectum_out_p_ctg_gfa_seq_fa_len_circular_805418_806407.
- ATP + Acetate ⇌ ADP + Acetylphosphate in the cytosol. ATP:acetate phosphotransferase (EC 2.7.2.1), encoded by Rectum_out_p_ctg_gfa_seq_fa_len_circular_806443_807612.
Subsystem: acetate and ATP formation from acetyl-CoA I

- Phosphate + Acetyl-CoA ⇌ CoA + Acetylphosphate in the cytosol. acetyl-CoA:phosphate acetyltransferase (EC 2.3.1.8), encoded by Rectum_out_p_ctg_gfa_seq_fa_len_circular_805418_806407.
Subsystem: sulfoacetaldehyde degradation I

- Phosphate + Acetyl-CoA ⇌ CoA + Acetylphosphate in the cytosol. acetyl-CoA:phosphate acetyltransferase (EC 2.3.1.8), encoded by Rectum_out_p_ctg_gfa_seq_fa_len_circular_805418_806407.
- ATP + Acetate ⇌ ADP + Acetylphosphate in the cytosol. ATP:acetate phosphotransferase (EC 2.7.2.1), encoded by Rectum_out_p_ctg_gfa_seq_fa_len_circular_806443_807612.
Subsystem: pyruvate fermentation to acetate II

- Phosphate + Acetyl-CoA ⇌ CoA + Acetylphosphate in the cytosol. acetyl-CoA:phosphate acetyltransferase (EC 2.3.1.8), encoded by Rectum_out_p_ctg_gfa_seq_fa_len_circular_805418_806407.
Subsystem: sulfolactate degradation II

- Phosphate + Acetyl-CoA ⇌ CoA + Acetylphosphate in the cytosol. acetyl-CoA:phosphate acetyltransferase (EC 2.3.1.8), encoded by Rectum_out_p_ctg_gfa_seq_fa_len_circular_805418_806407.
- ATP + Acetate ⇌ ADP + Acetylphosphate in the cytosol. ATP:acetate phosphotransferase (EC 2.7.2.1), encoded by Rectum_out_p_ctg_gfa_seq_fa_len_circular_806443_807612.
Subsystem: lactate fermentation to acetate, CO2 and hydrogen (Desulfovibrionales)

- H2O + L-Glutamine → NH3 + L-Glutamate in the cytosol. L-Glutamine amidohydrolase (EC 3.5.1.38, 3.5.1.2), no gene assigned.
- H2O + D-Glutamine → NH3 + D-Glutamate in the cytosol. D-Glutamine amidohydrolase (EC 3.5.1.38, 3.5.1.2), no gene assigned.
Subsystem: ammonia assimilation cycle III

- H2O + L-Glutamine → NH3 + L-Glutamate in the cytosol. L-Glutamine amidohydrolase (EC 3.5.1.38, 3.5.1.2), no gene assigned.
- H2O + D-Glutamine → NH3 + D-Glutamate in the cytosol. D-Glutamine amidohydrolase (EC 3.5.1.38, 3.5.1.2), no gene assigned.
Subsystem: L-glutamine degradation I

- H2O + L-Glutamine → NH3 + L-Glutamate in the cytosol. L-Glutamine amidohydrolase (EC 3.5.1.38, 3.5.1.2), no gene assigned.
- H2O + D-Glutamine → NH3 + D-Glutamate in the cytosol. D-Glutamine amidohydrolase (EC 3.5.1.38, 3.5.1.2), no gene assigned.
Subsystem: L-glutamate biosynthesis I

- H2O + NADP + 2,5-Dioxopentanoate ⇌ 2 H+ + NADPH + 2-Oxoglutarate in the cytosol. 2,5-dioxopentanoate:NADP+ 5-oxidoreductase (EC 1.2.1.3, 1.1.1.70), encoded by Rectum_out_p_ctg_gfa_seq_fa_len_circular_1019303_1017888.
Subsystem: trans-4-hydroxy-L-proline degradation II

- H2O + NADP + 2,5-Dioxopentanoate ⇌ 2 H+ + NADPH + 2-Oxoglutarate in the cytosol. 2,5-dioxopentanoate:NADP+ 5-oxidoreductase (EC 1.2.1.3, 1.1.1.70), encoded by Rectum_out_p_ctg_gfa_seq_fa_len_circular_1019303_1017888.
Subsystem: L-arabinose degradation III

- H2O + NADP + 2,5-Dioxopentanoate ⇌ 2 H+ + NADPH + 2-Oxoglutarate in the cytosol. 2,5-dioxopentanoate:NADP+ 5-oxidoreductase (EC 1.2.1.3, 1.1.1.70), encoded by Rectum_out_p_ctg_gfa_seq_fa_len_circular_1019303_1017888.
Subsystem: D-galacturonate degradation II

- H2O + NADP + 2,5-Dioxopentanoate ⇌ 2 H+ + NADPH + 2-Oxoglutarate in the cytosol. 2,5-dioxopentanoate:NADP+ 5-oxidoreductase (EC 1.2.1.3, 1.1.1.70), encoded by Rectum_out_p_ctg_gfa_seq_fa_len_circular_1019303_1017888.
Subsystem: D-galactarate degradation II

- H2O + NADP + 2,5-Dioxopentanoate ⇌ 2 H+ + NADPH + 2-Oxoglutarate in the cytosol. 2,5-dioxopentanoate:NADP+ 5-oxidoreductase (EC 1.2.1.3, 1.1.1.70), encoded by Rectum_out_p_ctg_gfa_seq_fa_len_circular_1019303_1017888.
Subsystem: D-glucarate degradation II

- H2O + NADP + 2,5-Dioxopentanoate ⇌ 2 H+ + NADPH + 2-Oxoglutarate in the cytosol. 2,5-dioxopentanoate:NADP+ 5-oxidoreductase (EC 1.2.1.3, 1.1.1.70), encoded by Rectum_out_p_ctg_gfa_seq_fa_len_circular_1019303_1017888.
Subsystem: D-glucuronate degradation II

- H2O + NADP + 2,5-Dioxopentanoate ⇌ 2 H+ + NADPH + 2-Oxoglutarate in the cytosol. 2,5-dioxopentanoate:NADP+ 5-oxidoreductase (EC 1.2.1.3, 1.1.1.70), encoded by Rectum_out_p_ctg_gfa_seq_fa_len_circular_1019303_1017888.
Subsystem: L-lyxonate degradation

- H2O + NADP + 2,5-Dioxopentanoate ⇌ 2 H+ + NADPH + 2-Oxoglutarate in the cytosol. 2,5-dioxopentanoate:NADP+ 5-oxidoreductase (EC 1.2.1.3, 1.1.1.70), encoded by Rectum_out_p_ctg_gfa_seq_fa_len_circular_1019303_1017888.
Subsystem: D-xylose degradation V

- 2 H+ + O2 + Oxalate → 2 CO2 + H2O2 in the cytosol. oxalate:oxygen oxidoreductase (EC 1.2.3.4), encoded by Rectum_out_p_ctg_gfa_seq_fa_len_circular_281207_283075.
Subsystem: oxalate degradation IV

- H2O + 2 NAD + UDP-glucose ⇌ 3 H+ + 2 NADH + UDPglucuronate in the cytosol. UDP-glucose:NAD+ 6-oxidoreductase (EC 1.1.1.22), encoded by Rectum_out_p_ctg_gfa_seq_fa_len_circular_694617_695897.
Subsystem: UDP-alpha-D-glucuronate biosynthesis (from UDP-glucose)

- H2O + 2 NAD + UDP-glucose ⇌ 3 H+ + 2 NADH + UDPglucuronate in the cytosol. UDP-glucose:NAD+ 6-oxidoreductase (EC 1.1.1.22), encoded by Rectum_out_p_ctg_gfa_seq_fa_len_circular_694617_695897.
- UDP-N-acetylglucosamine ⇌ UDP-N-acetyl-D-galactosamine in the cytosol. UDP-N-acetyl-D-glucosamine 4-epimerase (EC 5.1.3.2), encoded by Rectum_out_p_ctg_gfa_seq_fa_len_circular_677538_678548.
Subsystem: teichuronic acid biosynthesis (B. subtilis 168)

- UTP + Glucose-1-phosphate ⇌ PPi + UDP-glucose in the cytosol. UTP:alpha-D-glucose-1-phosphate uridylyltransferase (EC 2.7.7.64, 2.7.7.9), encoded by Rectum_out_p_ctg_gfa_seq_fa_len_circular_1776234_1775413.
Subsystem: type I lipoteichoic acid biosynthesis (S. aureus)

- ATP + Acetate ⇌ ADP + Acetylphosphate in the cytosol. ATP:acetate phosphotransferase (EC 2.7.2.1), encoded by Rectum_out_p_ctg_gfa_seq_fa_len_circular_806443_807612.
- H2O + 5-10-Methenyltetrahydrofolate ⇌ H+ + 10-Formyltetrahydrofolate in the cytosol. 5,10-Methenyltetrahydrofolate 5-hydrolase(decyclizing) (EC 3.5.4.9), encoded by Rectum_out_p_ctg_gfa_seq_fa_len_circular_399373_400206.
Subsystem: purine nucleobases degradation I (anaerobic)

- ATP + Acetate ⇌ ADP + Acetylphosphate in the cytosol. ATP:acetate phosphotransferase (EC 2.7.2.1), encoded by Rectum_out_p_ctg_gfa_seq_fa_len_circular_806443_807612.
Subsystem: glycine degradation (Stickland reaction)

- L-Alanine + Glyoxalate → Pyruvate + Glycine in the cytosol. L-Alanine:glyoxylate aminotransferase (EC 2.6.1.44), encoded by Rectum_out_p_ctg_gfa_seq_fa_len_circular_1437669_1436545.
Subsystem: glycine biosynthesis III

- UDP-N-acetylglucosamine ⇌ UDP-N-acetyl-D-galactosamine in the cytosol. UDP-N-acetyl-D-glucosamine 4-epimerase (EC 5.1.3.2), encoded by Rectum_out_p_ctg_gfa_seq_fa_len_circular_677538_678548.
Subsystem: UDP-N-acetyl-D-galactosamine biosynthesis I

- ATP + L-Aspartate ⇌ ADP + 4-Phospho-L-aspartate in the cytosol. ATP:L-aspartate 4-phosphotransferase (EC 2.7.2.4), encoded by Rectum_out_p_ctg_gfa_seq_fa_len_circular_832895_831732.
- Phosphate + NADP + L-Aspartate4-semialdehyde ⇌ H+ + NADPH + 4-Phospho-L-aspartate in the cytosol. L-Aspartate-4-semialdehyde:NADP+ oxidoreductase (phosphorylating) (EC 1.2.1.11), encoded by Rectum_out_p_ctg_gfa_seq_fa_len_circular_439763_438765.
Subsystem: L-homoserine biosynthesis

- ATP + L-Aspartate ⇌ ADP + 4-Phospho-L-aspartate in the cytosol. ATP:L-aspartate 4-phosphotransferase (EC 2.7.2.4), encoded by Rectum_out_p_ctg_gfa_seq_fa_len_circular_832895_831732.
- Phosphate + NADP + L-Aspartate4-semialdehyde ⇌ H+ + NADPH + 4-Phospho-L-aspartate in the cytosol. L-Aspartate-4-semialdehyde:NADP+ oxidoreductase (phosphorylating) (EC 1.2.1.11), encoded by Rectum_out_p_ctg_gfa_seq_fa_len_circular_439763_438765.
Subsystem: ectoine biosynthesis

- ATP + L-Aspartate ⇌ ADP + 4-Phospho-L-aspartate in the cytosol. ATP:L-aspartate 4-phosphotransferase (EC 2.7.2.4), encoded by Rectum_out_p_ctg_gfa_seq_fa_len_circular_832895_831732.
- Phosphate + NADP + L-Aspartate4-semialdehyde ⇌ H+ + NADPH + 4-Phospho-L-aspartate in the cytosol. L-Aspartate-4-semialdehyde:NADP+ oxidoreductase (phosphorylating) (EC 1.2.1.11), encoded by Rectum_out_p_ctg_gfa_seq_fa_len_circular_439763_438765.
Subsystem: spermidine biosynthesis II

- ATP + L-Aspartate ⇌ ADP + 4-Phospho-L-aspartate in the cytosol. ATP:L-aspartate 4-phosphotransferase (EC 2.7.2.4), encoded by Rectum_out_p_ctg_gfa_seq_fa_len_circular_832895_831732.
- Phosphate + NADP + L-Aspartate4-semialdehyde ⇌ H+ + NADPH + 4-Phospho-L-aspartate in the cytosol. L-Aspartate-4-semialdehyde:NADP+ oxidoreductase (phosphorylating) (EC 1.2.1.11), encoded by Rectum_out_p_ctg_gfa_seq_fa_len_circular_439763_438765.
Subsystem: norspermidine biosynthesis

- ATP + L-Aspartate ⇌ ADP + 4-Phospho-L-aspartate in the cytosol. ATP:L-aspartate 4-phosphotransferase (EC 2.7.2.4), encoded by Rectum_out_p_ctg_gfa_seq_fa_len_circular_832895_831732.
- Phosphate + NADP + L-Aspartate4-semialdehyde ⇌ H+ + NADPH + 4-Phospho-L-aspartate in the cytosol. L-Aspartate-4-semialdehyde:NADP+ oxidoreductase (phosphorylating) (EC 1.2.1.11), encoded by Rectum_out_p_ctg_gfa_seq_fa_len_circular_439763_438765.
Subsystem: grixazone biosynthesis

- ATP + L-Aspartate ⇌ ADP + 4-Phospho-L-aspartate in the cytosol. ATP:L-aspartate 4-phosphotransferase (EC 2.7.2.4), encoded by Rectum_out_p_ctg_gfa_seq_fa_len_circular_832895_831732.
- Phosphate + NADP + L-Aspartate4-semialdehyde ⇌ H+ + NADPH + 4-Phospho-L-aspartate in the cytosol. L-Aspartate-4-semialdehyde:NADP+ oxidoreductase (phosphorylating) (EC 1.2.1.11), encoded by Rectum_out_p_ctg_gfa_seq_fa_len_circular_439763_438765.
Subsystem: L-methionine biosynthesis IV

- ATP + L-Aspartate ⇌ ADP + 4-Phospho-L-aspartate in the cytosol. ATP:L-aspartate 4-phosphotransferase (EC 2.7.2.4), encoded by Rectum_out_p_ctg_gfa_seq_fa_len_circular_832895_831732.
- Phosphate + NADP + L-Aspartate4-semialdehyde ⇌ H+ + NADPH + 4-Phospho-L-aspartate in the cytosol. L-Aspartate-4-semialdehyde:NADP+ oxidoreductase (phosphorylating) (EC 1.2.1.11), encoded by Rectum_out_p_ctg_gfa_seq_fa_len_circular_439763_438765.
Subsystem: platensimycin biosynthesis

- ATP + L-Aspartate ⇌ ADP + 4-Phospho-L-aspartate in the cytosol. ATP:L-aspartate 4-phosphotransferase (EC 2.7.2.4), encoded by Rectum_out_p_ctg_gfa_seq_fa_len_circular_832895_831732.
- Phosphate + NADP + L-Aspartate4-semialdehyde ⇌ H+ + NADPH + 4-Phospho-L-aspartate in the cytosol. L-Aspartate-4-semialdehyde:NADP+ oxidoreductase (phosphorylating) (EC 1.2.1.11), encoded by Rectum_out_p_ctg_gfa_seq_fa_len_circular_439763_438765.
Subsystem: cremeomycin biosynthesis

- ATP + L-Aspartate ⇌ ADP + 4-Phospho-L-aspartate in the cytosol. ATP:L-aspartate 4-phosphotransferase (EC 2.7.2.4), encoded by Rectum_out_p_ctg_gfa_seq_fa_len_circular_832895_831732.
- Phosphate + NADP + L-Aspartate4-semialdehyde ⇌ H+ + NADPH + 4-Phospho-L-aspartate in the cytosol. L-Aspartate-4-semialdehyde:NADP+ oxidoreductase (phosphorylating) (EC 1.2.1.11), encoded by Rectum_out_p_ctg_gfa_seq_fa_len_circular_439763_438765.
Subsystem: PWY-6559-2

- ATP + L-Aspartate ⇌ ADP + 4-Phospho-L-aspartate in the cytosol. ATP:L-aspartate 4-phosphotransferase (EC 2.7.2.4), encoded by Rectum_out_p_ctg_gfa_seq_fa_len_circular_832895_831732.
- Phosphate + NADP + L-Aspartate4-semialdehyde ⇌ H+ + NADPH + 4-Phospho-L-aspartate in the cytosol. L-Aspartate-4-semialdehyde:NADP+ oxidoreductase (phosphorylating) (EC 1.2.1.11), encoded by Rectum_out_p_ctg_gfa_seq_fa_len_circular_439763_438765.
Subsystem: THRBIOSYN-GS

- ATP + NH3 + L-Aspartate → PPi + 2 H+ + AMP + L-Asparagine in the cytosol. L-Aspartate:ammonia ligase (AMP-forming) (EC 6.3.5.4), encoded by Rectum_out_p_ctg_gfa_seq_fa_len_circular_974298_976124.
- H2O + ATP + L-Glutamine + L-Aspartate → PPi + 2 H+ + AMP + L-Glutamate + L-Asparagine in the cytosol. L-aspartate:L-glutamine amido-ligase (AMP-forming) (EC 6.3.5.4), encoded by Rectum_out_p_ctg_gfa_seq_fa_len_circular_974298_976124.
Subsystem: L-asparagine biosynthesis I

- ATP + NH3 + L-Aspartate → PPi + 2 H+ + AMP + L-Asparagine in the cytosol. L-Aspartate:ammonia ligase (AMP-forming) (EC 6.3.5.4), encoded by Rectum_out_p_ctg_gfa_seq_fa_len_circular_974298_976124.
Subsystem: L-asparagine biosynthesis II

- H+ + ATP + CMP → ADP + CDP in the cytosol. ATP:CMP phosphotransferase (EC 2.7.4.22, 2.7.4.14, 2.7.4.5), encoded by Rectum_out_p_ctg_gfa_seq_fa_len_circular_1009177_1008482 or Rectum_out_p_ctg_gfa_seq_fa_len_circular_451958_452590.
- H+ + ATP + dCMP ⇌ ADP + dCDP in the cytosol. ATP:dCMP phosphotransferase (EC 2.7.4.22, 2.7.4.14, 2.7.4.5), encoded by Rectum_out_p_ctg_gfa_seq_fa_len_circular_1009177_1008482 or Rectum_out_p_ctg_gfa_seq_fa_len_circular_451958_452590.
Subsystem: CMP phosphorylation

- Ornithine ⇌ D-Ornithine in the cytosol. ornithine racemase (EC 5.1.1.10, 5.1.1.12), encoded by Rectum_out_p_ctg_gfa_seq_fa_len_circular_1866943_1860662.
Subsystem: L-ornithine degradation II (Stickland reaction)

- Ornithine ⇌ D-Ornithine in the cytosol. ornithine racemase (EC 5.1.1.10, 5.1.1.12), encoded by Rectum_out_p_ctg_gfa_seq_fa_len_circular_1866943_1860662.
Subsystem: staphyloferrin A biosynthesis

- NAD + L-Lactate ⇌ H+ + Pyruvate + NADH in the cytosol. (S)-Lactate:NAD+ oxidoreductase (EC 1.1.1.27), encoded by Rectum_out_p_ctg_gfa_seq_fa_len_circular_225595_226512.
- NAD + 3-Mercaptolactate ⇌ H+ + NADH + Mercaptopyruvate in the cytosol. 3-Mercaptolactate:NAD+ oxidoreductase (EC 1.1.1.27), encoded by Rectum_out_p_ctg_gfa_seq_fa_len_circular_225595_226512.
Subsystem: pyruvate fermentation to lactate

- NAD + L-Lactate ⇌ H+ + Pyruvate + NADH in the cytosol. (S)-Lactate:NAD+ oxidoreductase (EC 1.1.1.27), encoded by Rectum_out_p_ctg_gfa_seq_fa_len_circular_225595_226512.
- NAD + 3-Mercaptolactate ⇌ H+ + NADH + Mercaptopyruvate in the cytosol. 3-Mercaptolactate:NAD+ oxidoreductase (EC 1.1.1.27), encoded by Rectum_out_p_ctg_gfa_seq_fa_len_circular_225595_226512.
Subsystem: PWY-8086-GS

- H2O + Acetaldehyde + NADP → 2 H+ + Acetate + NADPH in the cytosol. Acetaldehyde:NADP+ oxidoreductase (EC 1.2.1.5), encoded by Rectum_out_p_ctg_gfa_seq_fa_len_circular_1019303_1017888.
- H2O + NADP + 6-Oxohexanoate ⇌ 2 H+ + NADPH + Adipate in the cytosol. 6-Oxohexanoate:NADP oxidoreductase (EC 1.2.1.63), encoded by Rectum_out_p_ctg_gfa_seq_fa_len_circular_1019312_1017879.
Subsystem: 1,2-dichloroethane degradation

- H2O + Acetaldehyde + NADP → 2 H+ + Acetate + NADPH in the cytosol. Acetaldehyde:NADP+ oxidoreductase (EC 1.2.1.5), encoded by Rectum_out_p_ctg_gfa_seq_fa_len_circular_1019303_1017888.
- H2O + NADP + 6-Oxohexanoate ⇌ 2 H+ + NADPH + Adipate in the cytosol. 6-Oxohexanoate:NADP oxidoreductase (EC 1.2.1.63), encoded by Rectum_out_p_ctg_gfa_seq_fa_len_circular_1019312_1017879.
Subsystem: L-carnitine degradation III

- H2O + NAD + 4-Oxobutanoate → 2 H+ + NADH + Succinate in the cytosol. Succinate-semialdehyde:NAD+ oxidoreductase (EC 1.2.1.24), encoded by Rectum_out_p_ctg_gfa_seq_fa_len_circular_1019303_1017888.
Subsystem: 4-aminobutanoate degradation I

- H2O + NAD + 4-Oxobutanoate → 2 H+ + NADH + Succinate in the cytosol. Succinate-semialdehyde:NAD+ oxidoreductase (EC 1.2.1.24), encoded by Rectum_out_p_ctg_gfa_seq_fa_len_circular_1019303_1017888.
Subsystem: N-methylpyrrolidone degradation

- H2O + NADP + 4-Oxobutanoate → 2 H+ + NADPH + Succinate in the cytosol. Succinate-semialdehyde:NADP+ oxidoreductase (EC 1.2.1.79), encoded by Rectum_out_p_ctg_gfa_seq_fa_len_circular_1019303_1017888.
- H2O + NAD + 5-Carboxymethyl-2-hydroxymuconic semialdehyde ⇌ 2 H+ + NADH + 5-Carboxymethyl-2-hydroxymuconate in the cytosol. 5-carboxymethyl-2-hydroxymuconic-semialdehyde:NAD+ oxidoreductase (EC 1.2.1.60), encoded by Rectum_out_p_ctg_gfa_seq_fa_len_circular_1019303_1017888.
Subsystem: 4-hydroxyphenylacetate degradation

- H2O + NADP + 4-Oxobutanoate → 2 H+ + NADPH + Succinate in the cytosol. Succinate-semialdehyde:NADP+ oxidoreductase (EC 1.2.1.79), encoded by Rectum_out_p_ctg_gfa_seq_fa_len_circular_1019303_1017888.
Subsystem: TCA cycle IV (2-oxoglutarate decarboxylase)

- H2O + NADP + 4-Oxobutanoate → 2 H+ + NADPH + Succinate in the cytosol. Succinate-semialdehyde:NADP+ oxidoreductase (EC 1.2.1.79), encoded by Rectum_out_p_ctg_gfa_seq_fa_len_circular_1019303_1017888.
Subsystem: nicotine degradation I (pyridine pathway)

- H2O + NADP + 4-Oxobutanoate → 2 H+ + NADPH + Succinate in the cytosol. Succinate-semialdehyde:NADP+ oxidoreductase (EC 1.2.1.79), encoded by Rectum_out_p_ctg_gfa_seq_fa_len_circular_1019303_1017888.
Subsystem: 4-aminobutanoate degradation II

- H2O + NADP + 4-Oxobutanoate → 2 H+ + NADPH + Succinate in the cytosol. Succinate-semialdehyde:NADP+ oxidoreductase (EC 1.2.1.79), encoded by Rectum_out_p_ctg_gfa_seq_fa_len_circular_1019303_1017888.
Subsystem: nicotine degradation II (pyrrolidine pathway)

- ATP + Acetyl-CoA + H2CO3 → Phosphate + H+ + ADP + Malonyl-CoA in the cytosol. Acetyl-CoA:carbon-dioxide ligase (ADP-forming) (EC 6.4.1.2), encoded by Rectum_out_p_ctg_gfa_seq_fa_len_circular_332981_333763 and Rectum_out_p_ctg_gfa_seq_fa_len_circular_333955_334731.
Subsystem: jadomycin biosynthesis

- D-mannose-6-phosphate ⇌ D-fructose-6-phosphate in the cytosol. D-mannose-6-phosphate aldose-ketose-isomerase (EC 5.3.1.8), encoded by Rectum_out_p_ctg_gfa_seq_fa_len_circular_105766_106701.
- D-mannose-6-phosphate ⇌ 6-O-phosphonato-beta-D-fructofuranose in the cytosol. D-mannose-6-phosphate aldose-ketose-isomerase (EC 5.3.1.8), encoded by Rectum_out_p_ctg_gfa_seq_fa_len_circular_105766_106701.
Subsystem: D-mannose degradation I

- D-mannose-6-phosphate ⇌ D-fructose-6-phosphate in the cytosol. D-mannose-6-phosphate aldose-ketose-isomerase (EC 5.3.1.8), encoded by Rectum_out_p_ctg_gfa_seq_fa_len_circular_105766_106701.
- D-mannose-6-phosphate ⇌ 6-O-phosphonato-beta-D-fructofuranose in the cytosol. D-mannose-6-phosphate aldose-ketose-isomerase (EC 5.3.1.8), encoded by Rectum_out_p_ctg_gfa_seq_fa_len_circular_105766_106701.
Subsystem: PWY3O-1743

- H2O + L-Cysteine → H+ + Pyruvate + NH3 + H2S in the cytosol. L-Cysteine hydrogen-sulfide-lyase (deaminating; pyruvate-forming) (EC 4.4.1.1, 4.2.1.15), encoded by Rectum_out_p_ctg_gfa_seq_fa_len_circular_232828_233955.
Subsystem: L-cysteine degradation II

- H+ + NADH + Glycerone-phosphate → NAD + Glycerol-3-phosphate in the cytosol. sn-Glycerol-3-phosphate:NAD+ 2-oxidoreductase (EC 1.1.1.94), encoded by Rectum_out_p_ctg_gfa_seq_fa_len_circular_963275_962301.
- H+ + NADPH + Glycerone-phosphate → NADP + Glycerol-3-phosphate in the cytosol. sn-Glycerol-3-phosphate:NADP+ 2-oxidoreductase (EC 1.1.1.94), encoded by Rectum_out_p_ctg_gfa_seq_fa_len_circular_963275_962301.
Subsystem: CDP-diacylglycerol biosynthesis II

- H+ + NADH + Glycerone-phosphate → NAD + Glycerol-3-phosphate in the cytosol. sn-Glycerol-3-phosphate:NAD+ 2-oxidoreductase (EC 1.1.1.94), encoded by Rectum_out_p_ctg_gfa_seq_fa_len_circular_963275_962301.
- H+ + NADPH + Glycerone-phosphate → NADP + Glycerol-3-phosphate in the cytosol. sn-Glycerol-3-phosphate:NADP+ 2-oxidoreductase (EC 1.1.1.94), encoded by Rectum_out_p_ctg_gfa_seq_fa_len_circular_963275_962301.
Subsystem: CDP-diacylglycerol biosynthesis I

- H+ + NADH + Glycerone-phosphate → NAD + Glycerol-3-phosphate in the cytosol. sn-Glycerol-3-phosphate:NAD+ 2-oxidoreductase (EC 1.1.1.94), encoded by Rectum_out_p_ctg_gfa_seq_fa_len_circular_963275_962301.
- H+ + NADPH + Glycerone-phosphate → NADP + Glycerol-3-phosphate in the cytosol. sn-Glycerol-3-phosphate:NADP+ 2-oxidoreductase (EC 1.1.1.94), encoded by Rectum_out_p_ctg_gfa_seq_fa_len_circular_963275_962301.
Subsystem: CDP-diacylglycerol biosynthesis III

- H2O + 2 NAD + GDP-mannose ⇌ 3 H+ + 2 NADH + GDP-D-mannuronate in the cytosol. GDP-D-mannose:NAD+ 6-oxidoreductase (EC 1.1.1.132), encoded by Rectum_out_p_ctg_gfa_seq_fa_len_circular_694617_695897.
Subsystem: alginate biosynthesis II (bacterial)

- Phosphate + Propionyl-CoA ⇌ CoA + Propionyl phosphate in the cytosol. propanoyl-CoA:phosphate propanoyltransferase (EC 2.3.1.222), encoded by Rectum_out_p_ctg_gfa_seq_fa_len_circular_805418_806407.
- H+ + ATP + Isobutyrate ⇌ ADP + 2-Methylpropionyl phosphate in the cytosol. ATP:branched-chain-fatty-acid 1-phosphotransferase (EC 2.7.2.7, 2.7.2.1, 2.7.2.15, 2.7.2.14), encoded by Rectum_out_p_ctg_gfa_seq_fa_len_circular_806443_807627.
Subsystem: L-threonine degradation I

- ATP + Formate + Tetrahydrofolate → Phosphate + ADP + 10-Formyltetrahydrofolate in the cytosol. Formate:tetrahydrofolate ligase (ADP-forming) (EC 6.3.4.3), encoded by Rectum_out_p_ctg_gfa_seq_fa_len_circular_1234302_1232638.
Subsystem: folate polyglutamylation

- NAD + Glycerol ⇌ H+ + NADH + Glycerone in the cytosol. glycerol:NAD+ 2-oxidoreductase (EC 1.1.1.6), encoded by Rectum_out_p_ctg_gfa_seq_fa_len_circular_203607_206210.
Subsystem: glycerol degradation V

- NAD + Glycerol ⇌ H+ + NADH + Glycerone in the cytosol. glycerol:NAD+ 2-oxidoreductase (EC 1.1.1.6), encoded by Rectum_out_p_ctg_gfa_seq_fa_len_circular_203607_206210.
Subsystem: glycerol degradation II

- NAD + Glycerol ⇌ H+ + NADH + D-Glyceraldehyde in the cytosol. Glycerol:NAD+ oxidoreductase (EC 1.1.1.1), encoded by Rectum_out_p_ctg_gfa_seq_fa_len_circular_203607_206210.
- NADP + Glycerol ⇌ H+ + NADPH + D-Glyceraldehyde in the cytosol. Glycerol:NADP+ oxidoreductase (EC 1.1.1.2), encoded by Rectum_out_p_ctg_gfa_seq_fa_len_circular_1017772_1016630.
Subsystem: methylglyoxal degradation III